One subsystem of Path2Models BMID000000141667, a genome-scale metabolic model of Dickeya dadantii (strain Ech586): 28 reactions and 47 genes.
The model assigns no subsystems; reactions are grouped by the KEGG pathway of their KEGG reaction, so a group may be only a fragment of its pathway. Arrows are two-way because the pipeline did not curate directions.

reaction | equation | compartment | EC | gene rule | PMID
D-fructose-1,6-bisphosphate D-glyceraldehyde-3-phosphate-lyase (glycerone-phosphate-forming) | D-fructofuranose 1,6-bisphosphate(4-) <=> D-glyceraldehyde 3-phosphate + glycerone phosphate | intracellular | 4.1.2.13 | Dd586_3622 or MetaCyc_GHDW_3702_MONOMER | -
2-dehydro-3-deoxy-D-gluconate-6-phosphate D-glyceraldehyde-3-phosphate-lyase | pyruvate + D-glyceraldehyde 3-phosphate <=> 2-dehydro-3-deoxy-6-phosphonato-D-gluconate(3-) | intracellular | 4.1.2.-, 4.1.2.14 | Dd586_2186 or MetaCyc_GHDW_2233_MONOMER | -
ATP:2-dehydro-3-deoxy-D-gluconate 6-phosphotransferase | H(+) + 2-dehydro-3-deoxy-6-phosphonato-D-gluconate(3-) + ADP <=> ATP + 2-dehydro-3-deoxy-D-gluconate | intracellular | 2.7.1.45 | Dd586_4054 or MetaCyc_GHDW_4152_MONOMER | -
2-deoxy-D-ribose-5-phosphate acetaldehyde-lyase (D-glyceraldehyde-3-phosphate-forming) | D-glyceraldehyde 3-phosphate + acetaldehyde <=> 2-deoxy-D-ribofuranose 5-phosphate(2-) | intracellular | 4.1.2.4 | Dd586_0613 or MetaCyc_GHDW_634_MONOMER | -
R02750 | H(+) + 2-deoxy-D-ribofuranose 5-phosphate(2-) + ADP <=> ATP + Deoxyribose | intracellular | 2.7.1.15 | Dd586_4140 | -
2-deoxy-D-ribose 1-phosphate 1,5-phosphomutase | 2-deoxy-alpha-D-ribose 1-phosphate(2-) <=> 2-deoxy-D-ribofuranose 5-phosphate(2-) | intracellular | 5.4.2.7 | Dd586_0615 or MetaCyc_GHDW_636_MONOMER | -
Sedoheptulose-7-phosphate:D-glyceraldehyde-3-phosphate glycolaldehyde transferase | sedoheptulose 7-phosphate(2-) + D-glyceraldehyde 3-phosphate <=> D-xylulose 5-phosphate(2-) + D-ribose 5-phosphate | intracellular | 2.2.1.1 | Dd586_0437 or Dd586_0438 or Dd586_3625 or MetaCyc_GHDW_3705_MONOMER | -
ATP:D-ribose-5-phosphate diphosphotransferase | H(+) + AMP + 5-phosphoribosyl diphosphate <=> ATP + D-ribose 5-phosphate | intracellular | 2.7.6.1 | Dd586_2017 or MetaCyc_GHDW_2063_MONOMER | -
D-Ribose 1,5-phosphomutase | alpha-D-ribose 1-phosphate(2-) <=> D-ribose 5-phosphate | intracellular | 5.4.2.2, 5.4.2.7 | Dd586_0615 or Dd586_1168 or MetaCyc_GHDW_636_MONOMER | -
ATP:D-ribose 5-phosphotransferase | H(+) + ADP + D-ribose 5-phosphate <=> ATP + beta-D-ribose | intracellular | 2.7.1.15 | Dd586_4140 | -
D-ribose-5-phosphate aldose-ketose-isomerase | D-ribulose 5-phosphate(2-) <=> D-ribose 5-phosphate | intracellular | 5.3.1.20, 5.3.1.6 | Dd586_3617 or MetaCyc_GHDW_3697_MONOMER | -
D-Ribulose-5-phosphate 3-epimerase | D-xylulose 5-phosphate(2-) <=> D-ribulose 5-phosphate(2-) | intracellular | 5.1.3.1 | Dd586_3797 or MetaCyc_GHDW_3884_MONOMER | -
6-phospho-D-gluconate:NADP+ 2-oxidoreductase (decarboxylating) | CO(2) + D-ribulose 5-phosphate(2-) + NADPH <=> 6-phosphonatooxy-D-gluconate + NADP(+) | intracellular | 1.1.1.-, 1.1.1.44 | Dd586_1255 or MetaCyc_GHDW_2316_MONOMER or MetaCyc_GHDW_1293_MONOMER | -
6-Phospho-D-glucono-1,5-lactone lactonohydrolase | H2O + 6-O-phosphono-D-glucono-1,5-lactone <=> H(+) + 6-phosphonatooxy-D-gluconate | intracellular | 3.1.1.31 | Dd586_1224 or MetaCyc_GHDW_1262_MONOMER | -
ATP:D-Gluconate 6-phosphotransferase | H(+) + 6-phosphonatooxy-D-gluconate + ADP <=> ATP + D-gluconate | intracellular | 2.7.1.12 | Dd586_3849 or MetaCyc_GHDW_3936_MONOMER | -
D-gluconate:NADP+ 2-oxidoreductase | H(+) + 2-dehydro-D-gluconate + NADPH <=> D-gluconate + NADP(+) | intracellular | 1.1.1.215 | Dd586_0040 | -
D-Gluconate:(acceptor) 2-oxidoreductase | H(+) + D-gluconate + FAD <=> H(+) + FADH2 + 2-dehydro-D-gluconate | intracellular | 1.1.99.3 | Dd586_0040 | -
D-Glucono-1,5-lactone lactonohydrolase | H2O + D-glucono-1,5-lactone <=> H(+) + D-gluconate | intracellular | 3.1.1.17 | - | -
D-glucose-6-phosphate:NADP+ 1-oxidoreductase | H(+) + 6-O-phosphono-D-glucono-1,5-lactone + NADPH <=> NADP(+) + beta-D-glucose 6-phosphate(2-) | intracellular | 1.1.1.49 | Dd586_2187 or MetaCyc_GHDW_2234_MONOMER | -
alpha-D-Glucose 6-phosphate ketol-isomerase | alpha-D-glucose 6-phosphate(2-) <=> beta-D-glucose 6-phosphate(2-) | intracellular | 5.1.3.15, 5.3.1.9 | Dd586_3686 or Dd586_2163 | -
D-Fructose 6-phosphate:D-glyceraldehyde-3-phosphate glycolaldehyde transferase | D-xylulose 5-phosphate(2-) + D-erythrose 4-phosphate(2-) <=> D-glyceraldehyde 3-phosphate + beta-D-fructofuranose 6-phosphate(2-) | intracellular | 2.2.1.1 | Dd586_0437 or Dd586_0438 or Dd586_3625 or MetaCyc_GHDW_3705_MONOMER | -
sedoheptulose-7-phosphate:D-glyceraldehyde-3-phosphate glyceronetransferase | D-erythrose 4-phosphate(2-) + beta-D-fructofuranose 6-phosphate(2-) <=> sedoheptulose 7-phosphate(2-) + D-glyceraldehyde 3-phosphate | intracellular | 2.2.1.2 | Dd586_0778 or Dd586_3599 or MetaCyc_GHDW_804_MONOMER or MetaCyc_GHDW_3679_MONOMER | -
ATP:D-fructose-6-phosphate 1-phosphotransferase | H(+) + D-fructofuranose 1,6-bisphosphate(4-) + ADP <=> ATP + beta-D-fructofuranose 6-phosphate(2-) | intracellular | 2.7.1.11 | Dd586_3987 or Dd586_3636 or Dd586_3946 or MetaCyc_GHDW_4085_MONOMER | -
D-Fructose-1,6-bisphosphate 1-phosphohydrolase | H2O + D-fructofuranose 1,6-bisphosphate(4-) <=> beta-D-fructofuranose 6-phosphate(2-) + phosphate | intracellular | 3.1.3.11 | Dd586_3636 or Dd586_3946 or Dd586_3987 or MetaCyc_GHDW_3716_MONOMER or MetaCyc_GHDW_4044_MONOMER | -
alpha-D-Glucose 6-phosphate ketol-isomerase | beta-D-fructofuranose 6-phosphate(2-) <=> alpha-D-glucose 6-phosphate(2-) | intracellular | 5.3.1.9 | Dd586_3686 or MetaCyc_GHDW_3769_MONOMER | -
ADP:D-fructose-6-phosphate 1-phosphotransferase | H(+) + AMP + D-fructofuranose 1,6-bisphosphate(4-) <=> ADP + beta-D-fructofuranose 6-phosphate(2-) | intracellular | 2.7.1.146 | Dd586_3636 or Dd586_3946 or Dd586_3987 | -
ATP:ribose-1,5-bisphosphate phosphotransferase | 5-phosphoribosyl diphosphate + ADP <=> ATP + alpha-D-ribose 1,5-bisphosphate | intracellular | 2.7.4.23 | Dd586_2592 | -
ATP:(R)-glycerate 2-phosphotransferase | H(+) + 2-phospho-D-glycerate + ADP <=> D-glycerate + ATP | intracellular | 2.7.1.165, 2.7.1.31 | MetaCyc_GHDW_3411_MONOMER | -

Subsystem: Pentose phosphate pathway